Transport reactions in Homo sapiens (part 11 of 22)
Subsystem of blankName (saracardoso/Metabolic_Models), a genome-scale metabolic model of Homo sapiens. It holds 4034 reactions and 586 genes.

1640. MAR05216
   plasminogen [cytosol] -> plasminogen [extracellular] Closed in the default model.

1641. MAR05217
   plasminogen [extracellular] -> plasminogen [lysosome] Closed in the default model.

1642. MAR05219
   prothrombin [cytosol] -> prothrombin [extracellular] Closed in the default model.

1643. MAR05218
   prothrombin [extracellular] -> prothrombin [lysosome] Closed in the default model.

1644. MAR05221
   MAM00186c [cytosol] -> MAM00186s [extracellular] Closed in the default model.

1645. MAR05220
   MAM00186s [extracellular] -> MAM00186l [lysosome] Closed in the default model.

1646. MAR05231
   LPL [cytosol] -> LPL [extracellular] Closed in the default model.

1647. MAR05232
   HDL remnant [extracellular] -> HDL remnant [lysosome] Closed in the default model.

1648. MAR05236
   HDL [endoplasmic reticulum] -> HDL [extracellular] Closed in the default model.

1649. MAR05237
   LDL remnant [extracellular] -> LDL remnant [lysosome]

1650. MAR05240
   LDL [endoplasmic reticulum] -> LDL [extracellular] Closed in the default model.

1651. MAR05246
   chylomicron remnant [extracellular] -> chylomicron remnant [lysosome]
   Genes: LDLR

1652. MAR05295, EC 3.6.3.9
   ATP [cytosol] + H2O [cytosol] + K+ [extracellular] + Na+ [cytosol] -> ADP [cytosol] + H+ [cytosol] + K+ [cytosol] + Na+ [extracellular] + Pi [cytosol]
   Genes: (ATP1B4 and FXYD2 and ATP1A1) or (ATP1A2 and ATP1B2 and FXYD2) or (ATP1A2 and ATP1B3 and FXYD2) or (ATP1B4 and ATP1A3 and FXYD2) or (ATP1A3 and FXYD2 and ATP1B1) or (ATP1A3 and ATP1B2 and FXYD2) or (ATP1B3 and ATP1A3 and FXYD2) or (ATP1B4 and ATP1A4 and FXYD2) or (ATP1A4 and FXYD2 and ATP1B1) or (ATP1B2 and ATP1A4 and FXYD2) or (ATP1B3 and ATP1A4 and FXYD2) or (FXYD2 and ATP1B1 and ATP1A1) or (ATP1B2 and FXYD2 and ATP1A1) or (ATP1B3 and FXYD2 and ATP1A1) or (ATP1A2 and ATP1B4 and FXYD2) or (ATP1A2 and FXYD2 and ATP1B1)
   Evidence: PMID 2835623, 6258180 Closed in the default model.

1653. MAR05296
   methanol [cytosol] <-> methanol [extracellular]

1654. MAR05303
   ATP [cytosol] <-> ATP [extracellular]
   Evidence: PMID 10913128, 11147574, 11557556, 12269403, 14613890, 15210701, 15958381, 17124168, 179827, 18697206, 3031070, 3244197, 9305892

1655. MAR05413
   H+ [extracellular] + Pi [extracellular] -> H+ [cytosol] + Pi [cytosol]
   Genes: SLC20A1 or SLC20A2 Closed in the default model.

1656. MAR05429
   ATP [cytosol] + H2O [cytosol] + 2 K+ [extracellular] + 3 Na+ [cytosol] -> ADP [cytosol] + H+ [cytosol] + 2 K+ [cytosol] + 3 Na+ [extracellular] + Pi [cytosol]
   Genes: (ATP1B4 and FXYD2 and ATP1A1) or (ATP1A2 and ATP1B2 and FXYD2) or (ATP1A2 and ATP1B3 and FXYD2) or (ATP1B4 and ATP1A3 and FXYD2) or (ATP1A3 and FXYD2 and ATP1B1) or (ATP1A3 and ATP1B2 and FXYD2) or (ATP1B3 and ATP1A3 and FXYD2) or (ATP1B4 and ATP1A4 and FXYD2) or (ATP1A4 and FXYD2 and ATP1B1) or (ATP1B2 and ATP1A4 and FXYD2) or (ATP1B3 and ATP1A4 and FXYD2) or (FXYD2 and ATP1B1 and ATP1A1) or (ATP1B2 and FXYD2 and ATP1A1) or (ATP1B3 and FXYD2 and ATP1A1) or (ATP1A2 and ATP1B4 and FXYD2) or (ATP1A2 and FXYD2 and ATP1B1) Closed in the default model.

1657. MAR05430
   H+ [cytosol] + Na+ [extracellular] -> H+ [extracellular] + Na+ [cytosol]
   Genes: SLC9A3 or SLC9A1 or SLC9A2 or SLC9A5 or SLC9A4 or SLC9A9 Closed in the default model.

1658. MAR05433
   K+ [cytosol] -> K+ [extracellular]
   Genes: (ABCC8 and KCNJ8) or (ABCC9 and KCNJ8) or (ABCC8 and KCNJ11) or (ABCC9 and KCNJ11) Closed in the default model.

1659. MAR05435
   2 Na+ [extracellular] + taurolithocholate [extracellular] -> 2 Na+ [cytosol] + taurolithocholate [cytosol]
   Genes: SLC10A1 or SLC10A2
   Evidence: PMID 11076396, 11819755, 17404808, 6384004 Closed in the default model.

1660. MAR05436
   glycolithocholate [extracellular] + 2 Na+ [extracellular] -> glycolithocholate [cytosol] + 2 Na+ [cytosol]
   Genes: SLC10A1 or SLC10A2
   Evidence: PMID 11076396, 11819755, 17404808, 6384004

1661. MAR05437
   2 Na+ [extracellular] + tauroursodeoxycholate [extracellular] -> 2 Na+ [cytosol] + tauroursodeoxycholate [cytosol]
   Genes: SLC10A1 or SLC10A2
   Evidence: PMID 11076396, 11819755, 17404808, 6384004 Closed in the default model.

1662. MAR05438
   glycoursodeoxycholate [extracellular] + 2 Na+ [extracellular] -> glycoursodeoxycholate [cytosol] + 2 Na+ [cytosol]
   Genes: SLC10A1 or SLC10A2
   Evidence: PMID 11076396, 11819755, 17404808, 6384004 Closed in the default model.

1663. MAR05440
   bilirubin [extracellular] -> bilirubin [cytosol]
   Evidence: PMID 12883891, 12856180, 11023036, 1554704, 18021224, 4553030, 793184, 8725559, 8781017, 12739169 Closed in the default model.

1664. MAR05993
   citrate [extracellular] + H+ [extracellular] -> citrate [cytosol] + H+ [cytosol] Closed in the default model.

1665. MAR05994
   citrate [extracellular] + Na+ [extracellular] -> citrate [cytosol] + Na+ [cytosol]
   Genes: SLC13A2 or SLC13A5 Closed in the default model.

1666. MAR05995
   citrate [extracellular] + 2 Na+ [extracellular] -> citrate [cytosol] + 2 Na+ [cytosol]
   Genes: SLC13A2 Closed in the default model.

1667. MAR05996
   citrate [extracellular] + 3 Na+ [extracellular] -> citrate [cytosol] + 3 Na+ [cytosol]
   Genes: SLC7A6 or SLC13A3
   Evidence: PMID 12739168, 12915942

1668. MAR05997
   citrate [extracellular] + 4 Na+ [extracellular] -> citrate [cytosol] + 4 Na+ [cytosol]
   Genes: SLC13A5
   Evidence: PMID 12915942 Closed in the default model.

1669. MAR06057
   Na+ [extracellular] + Pi [extracellular] -> Na+ [cytosol] + Pi [cytosol]
   Genes: SLC17A1
   Evidence: PMID 12811560 Closed in the default model.

1670. MAR06247
   prostaglandin F2alpha [extracellular] -> prostaglandin F2alpha [cytosol]
   Genes: SLC22A2 or SLC22A3 or SLCO2A1 or SLC22A1
   Evidence: PMID 12883891, 12856180, 11023036, 1554704, 18021224, 4553030, 793184, 8725559, 8781017, 12739169 Closed in the default model.

1671. MAR06252
   20-hydroxy-arachidonate [cytosol] -> 20-hydroxy-arachidonate [extracellular]
   Evidence: PMID 12883891, 12856180, 11023036, 1554704, 18021224, 4553030, 793184, 8725559, 8781017, 12739169 Closed in the default model.

1672. MAR06266
   prostaglandin D2 [extracellular] -> prostaglandin D2 [cytosol]
   Genes: SLCO2A1
   Evidence: PMID 12883891, 12856180, 11023036, 1554704, 18021224, 4553030, 793184, 8725559, 8781017, 12739169 Closed in the default model.

1673. MAR06406
   ATP [cytosol] + H2O [cytosol] + lipoic acid [extracellular] + 2 Na+ [extracellular] -> ADP [cytosol] + H+ [cytosol] + lipoic acid [cytosol] + 2 Na+ [cytosol] + Pi [cytosol]
   Genes: SLC5A6
   Evidence: PMID 16415531

1674. MAR06424
   alpha-tocotrienol [cytosol] <-> alpha-tocotrienol [extracellular]

1675. MAR06439
   gamma-tocotrienol [extracellular] -> gamma-tocotrienol [cytosol] Closed in the default model.

1676. MAR06440
   gamma-tocotrienol [cytosol] -> gamma-tocotrienol [endoplasmic reticulum] Closed in the default model.

1677. MAR06462
   gamma-tocopherol [cytosol] <-> gamma-tocopherol [extracellular]

1678. MAR06474
   alpha-tocopherol [cytosol] <-> alpha-tocopherol [extracellular]
   Genes: NPC1L1 and SCARB1

1679. MAR06512
   FAD [cytosol] <-> FAD [extracellular]
   Genes: MTREX or PHPT1 or MTMR1 or PLPP1 or TRNT1 or MTMR2 or SGPP1 or MTMR6 or PLPP2 or PLPP3 or SGPP2
   Evidence: PMID 14977409, 17466261

1680. MAR06516
   hydrogen-cyanide [cytosol] <-> hydrogen-cyanide [extracellular]

1681. MAR06628
   retinol [extracellular] -> retinol [cytosol]
   Genes: (RBP1 and STRA6 and RBP4) or (RBP2 and STRA6 and RBP4)

1682. MAR06629
   retinol [cytosol] <-> retinol [endoplasmic reticulum]

1683. MAR07109
   benzo[a]pyrene [extracellular] -> benzo[a]pyrene [cytosol] Closed in the default model.

1684. MAR07111
   naphthalene [extracellular] -> naphthalene [cytosol] Closed in the default model.

1685. MAR07113
   aflatoxin B1 [extracellular] -> aflatoxin B1 [cytosol] Closed in the default model.

1686. MAR07115
   trichloroethene [extracellular] -> trichloroethene [cytosol] Closed in the default model.

1687. MAR07117
   bromobenzene [extracellular] -> bromobenzene [cytosol] Closed in the default model.

1688. MAR07119
   7,12-dimethylbenz[a]anthracene [extracellular] -> 7,12-dimethylbenz[a]anthracene [cytosol] Closed in the default model.

1689. MAR07121
   4-(n-nitrosomethylamino)-1-(3-pyridyl)-1-butanone [extracellular] -> 4-(n-nitrosomethylamino)-1-(3-pyridyl)-1-butanone [cytosol] Closed in the default model.

1690. MAR07123
   1-nitronaphthalene [extracellular] -> 1-nitronaphthalene [cytosol] Closed in the default model.

1691. MAR07125
   1,1-dichloroethylene [extracellular] -> 1,1-dichloroethylene [cytosol] Closed in the default model.

1692. MAR07127
   1,2-dibromoethane [extracellular] -> 1,2-dibromoethane [cytosol] Closed in the default model.

1693. MAR07223
   heparan sulfate proteoglycan [Golgi apparatus] -> heparan sulfate proteoglycan [extracellular]

1694. MAR07224
   heparan sulfate proteoglycan [extracellular] -> heparan sulfate proteoglycan [lysosome]

1695. MAR07253
   xylitol [cytosol] <-> xylitol [extracellular]

1696. MAR07372
   keratan sulfate I [Golgi apparatus] -> keratan sulfate I [extracellular] Closed in the default model.

1697. MAR07374
   keratan sulfate I [extracellular] -> keratan sulfate I [lysosome]

1698. MAR07453
   keratan sulfate II (core 2-linked) [Golgi apparatus] -> keratan sulfate II (core 2-linked) [extracellular] Closed in the default model.

1699. MAR07454
   keratan sulfate II (core 2-linked) [extracellular] -> keratan sulfate II (core 2-linked) [lysosome]

1700. MAR07482
   keratan sulfate II (core 4-linked) [Golgi apparatus] -> keratan sulfate II (core 4-linked) [extracellular] Closed in the default model.

1701. MAR07483
   keratan sulfate II (core 4-linked) [extracellular] -> keratan sulfate II (core 4-linked) [lysosome]

1702. MAR07499
   chondroitin sulfate A (GalNAc4S-GlcA) proteoglycan [Golgi apparatus] -> chondroitin sulfate A (GalNAc4S-GlcA) proteoglycan [extracellular]
   Genes: SLC29A2 Closed in the default model.

1703. MAR07500
   chondroitin sulfate A (GalNAc4S-GlcA) proteoglycan [extracellular] -> chondroitin sulfate A (GalNAc4S-GlcA) proteoglycan [lysosome] Closed in the default model.

1704. MAR07511
   chondroitin sulfate B - dermatan sulfate (IdoA2S-GalNAc4S) proteoglycan [Golgi apparatus] -> chondroitin sulfate B - dermatan sulfate (IdoA2S-GalNAc4S) proteoglycan [extracellular] Closed in the default model.

1705. MAR07512
   chondroitin sulfate B - dermatan sulfate (IdoA2S-GalNAc4S) proteoglycan [extracellular] -> chondroitin sulfate B - dermatan sulfate (IdoA2S-GalNAc4S) proteoglycan [lysosome]

1706. MAR07523
   chondroitin sulfate C (GalNAc6S-GlcA) proteoglycan [Golgi apparatus] -> chondroitin sulfate C (GalNAc6S-GlcA) proteoglycan [extracellular]

1707. MAR07524
   chondroitin sulfate C (GalNAc6S-GlcA) proteoglycan [extracellular] -> chondroitin sulfate C (GalNAc6S-GlcA) proteoglycan [lysosome]

1708. MAR07539
   chondroitin sulfate D (GlcNAc6S-GlcA2S) proteoglycan [Golgi apparatus] -> chondroitin sulfate D (GlcNAc6S-GlcA2S) proteoglycan [extracellular] Closed in the default model.

1709. MAR07540
   chondroitin sulfate D (GlcNAc6S-GlcA2S) proteoglycan [extracellular] -> chondroitin sulfate D (GlcNAc6S-GlcA2S) proteoglycan [lysosome]

1710. MAR07555
   chondroitin sulfate E (GalNAc4,6diS-GlcA) proteoglycan [Golgi apparatus] -> chondroitin sulfate E (GalNAc4,6diS-GlcA) proteoglycan [extracellular] Closed in the default model.

1711. MAR07556
   chondroitin sulfate E (GalNAc4,6diS-GlcA) proteoglycan [extracellular] -> chondroitin sulfate E (GalNAc4,6diS-GlcA) proteoglycan [lysosome]

1712. MAR07579
   PA6 [Golgi apparatus] -> PA6 [extracellular] Closed in the default model.

1713. MAR07581
   PA6 [extracellular] -> PA6 [lysosome]

1714. MAR07583
   n2m2nmasn [Golgi apparatus] <-> n2m2nmasn [extracellular]

1715. MAR07584
   n2m2nmasn [extracellular] -> n2m2nmasn [lysosome]

1716. MAR07608
   2-acetyl-1-alkyl-sn-glycero-3-phosphocholine [cytosol] <-> 2-acetyl-1-alkyl-sn-glycero-3-phosphocholine [extracellular]

1717. MAR07609
   1-organyl-2-lyso-sn-glycero-3-phosphocholine [cytosol] -> 1-organyl-2-lyso-sn-glycero-3-phosphocholine [extracellular] Closed in the default model.

1718. MAR07634
   3 5-hydroxy-L-tryptophan [cytosol] + 2 ATP [cytosol] + 2 H2O [cytosol] -> 3 5-hydroxy-L-tryptophan [extracellular] + 2 ADP [cytosol] + 2 H+ [cytosol] + 2 Pi [cytosol]
   Genes: SLC18A1 or SLC18A2

1719. MAR07635
   3 adrenaline [cytosol] + 2 ATP [cytosol] + 2 H2O [cytosol] -> 2 ADP [cytosol] + 3 adrenaline [extracellular] + 2 H+ [cytosol] + 2 Pi [cytosol]
   Genes: SLC18A1 or SLC18A2

1720. MAR07679
   1-methylnicotinamide [cytosol] + ATP [cytosol] + H2O [cytosol] -> 1-methylnicotinamide [extracellular] + ADP [cytosol] + H+ [cytosol] + Pi [cytosol] Closed in the default model.

1721. MAR09618
   1-methylnicotinamide [cytosol] <-> 1-methylnicotinamide [extracellular]
   Genes: SLC22A2 or SLC22A1

1722. MAR07680
   cys-gly [extracellular] + 2 H+ [extracellular] -> cys-gly [cytosol] + 2 H+ [cytosol]
   Genes: SLC15A1 or SLC15A2 Closed in the default model.

1723. MAR07690
   PNP [cytosol] -> PNP [extracellular] Closed in the default model.

1724. MAR07691
   ATP [cytosol] + cAMP [cytosol] + H2O [cytosol] -> ADP [cytosol] + cAMP [extracellular] + H+ [cytosol] + Pi [cytosol]
   Genes: ABCC5 or ABCC11 or ABCC4

1725. MAR07692
   ATP [cytosol] + cGMP [cytosol] + H2O [cytosol] -> ADP [cytosol] + cGMP [extracellular] + H+ [cytosol] + Pi [cytosol]
   Genes: ABCC5 or ABCC11 or ABCC4

1726. MAR07735
   heme [cytosol] -> heme [extracellular]
   Genes: SLC46A1
   Evidence: PMID 17129779 Closed in the default model.

1727. MAR07774
   NAD+ [cytosol] -> NAD+ [extracellular]

1728. MAR07781
   ADP [cytosol] -> ADP [extracellular]

1729. MAR07787
   CTP [cytosol] -> CTP [extracellular] Closed in the default model.

1730. MAR07798
   CO [cytosol] <-> CO [extracellular]

1731. MAR07896
   ethanolamine [cytosol] <-> ethanolamine [extracellular]

1732. MAR07898
   ITP [cytosol] -> ITP [extracellular] Closed in the default model.

1733. MAR07900
   dITP [cytosol] -> dITP [extracellular] Closed in the default model.

1734. MAR07903
   malonate [cytosol] -> malonate [extracellular] Closed in the default model.

1735. MAR07904
   Na+ [extracellular] + selenate [extracellular] -> Na+ [cytosol] + selenate [cytosol]
   Genes: SLC13A1 Closed in the default model.

1736. MAR07905
   ADP-ribose [cytosol] -> ADP-ribose [extracellular]
   Genes: CD38 Closed in the default model.

1737. MAR07906
   dihydroneopterin [cytosol] -> dihydroneopterin [extracellular] Closed in the default model.

1738. MAR07961
   6beta-hydroxytestosterone [cytosol] -> 6beta-hydroxytestosterone [extracellular] Closed in the default model.

1739. MAR07964
   ATP [cytosol] + estrone-glucuronide [cytosol] + H2O [cytosol] -> ADP [cytosol] + estrone-glucuronide [extracellular] + H+ [cytosol] + Pi [cytosol]
   Genes: ABCC3 Closed in the default model.

1740. MAR07967
   androsterone-glucuronide [cytosol] + ATP [cytosol] + H2O [cytosol] -> ADP [cytosol] + androsterone-glucuronide [extracellular] + H+ [cytosol] + Pi [cytosol]
   Genes: ABCC1

1741. MAR07975
   5alpha-dihydrotestosterone-sulfate [cytosol] <-> 5alpha-dihydrotestosterone-sulfate [extracellular]

1742. MAR07979
   testosterone sulfate [cytosol] -> testosterone sulfate [extracellular] Closed in the default model.

1743. MAR07982
   ATP [cytosol] + etiocholan-3alpha-ol-17-one 3-glucuronide [cytosol] + H2O [cytosol] -> ADP [cytosol] + etiocholan-3alpha-ol-17-one 3-glucuronide [extracellular] + H+ [cytosol] + Pi [cytosol]
   Genes: ABCC1

1744. MAR07986
   16-glucuronide-estriol [cytosol] + ATP [cytosol] + H2O [cytosol] -> 16-glucuronide-estriol [extracellular] + ADP [cytosol] + H+ [cytosol] + Pi [cytosol]
   Genes: ABCC1 Closed in the default model.

1745. MAR07990
   5alpha-dihydrotestosterone-glucuronide [cytosol] + ATP [cytosol] + H2O [cytosol] -> 5alpha-dihydrotestosterone-glucuronide [extracellular] + ADP [cytosol] + H+ [cytosol] + Pi [cytosol]
   Genes: ABCC1 Closed in the default model.

1746. MAR07994
   vitamin D2 [cytosol] <-> vitamin D2 [extracellular]

1747. MAR07997
   25-hydroxyvitamin D2 [cytosol] <-> 25-hydroxyvitamin D2 [extracellular]

1748. MAR08010
   calcidiol [cytosol] <-> calcidiol [extracellular]

1749. MAR08023
   [protein]-L-lysine [cytosol] -> [protein]-L-lysine [extracellular] Closed in the default model.

1750. Peptide (Lysine) Nuclear Transport via Diffusion (MAR01597), EC 3.1.4.17
   [protein]-L-lysine [extracellular] -> [protein]-L-lysine [nucleus] Closed in the default model.

1751. MAR08024
   [protein]-L-lysine [cytosol] <-> [protein]-L-lysine [nucleus]

1752. MAR08031
   debrisoquin [cytosol] <-> debrisoquin [extracellular]
   Genes: SLC22A2

1753. MAR08033
   4-hydroxy-debrisoquine [cytosol] <-> 4-hydroxy-debrisoquine [extracellular]

1754. MAR08035
   4-nitrocatechol [cytosol] -> 4-nitrocatechol [extracellular] Closed in the default model.

1755. MAR08039
   coumarin [cytosol] -> coumarin [extracellular] Closed in the default model.

1756. MAR08041
   umbelliferone [cytosol] -> umbelliferone [extracellular] Closed in the default model.

1757. MAR08042
   antipyrine [cytosol] <-> antipyrine [extracellular]

1758. MAR08044
   edaravone [cytosol] <-> edaravone [extracellular]

1759. MAR08045
   omeprazole [cytosol] <-> omeprazole [extracellular]

1760. MAR08047
   5-hydroxy-omeprazole [cytosol] <-> 5-hydroxy-omeprazole [extracellular]

1761. MAR08048
   paclitaxel [cytosol] -> paclitaxel [extracellular] Closed in the default model.

1762. MAR08050
   6-hydroxypaclitaxel [cytosol] -> 6-hydroxypaclitaxel [extracellular] Closed in the default model.

1763. MAR08051
   tolbutamide [cytosol] -> tolbutamide [extracellular] Closed in the default model.

1764. MAR08053
   4-hydroxy-tolbutamide [cytosol] -> 4-hydroxy-tolbutamide [extracellular] Closed in the default model.

1765. MAR08054
   nifedipine [cytosol] -> nifedipine [extracellular] Closed in the default model.

1766. MAR08056
   hydroxy-nifedipine [cytosol] -> hydroxy-nifedipine [extracellular] Closed in the default model.

1767. MAR08057
   ebastine [cytosol] -> ebastine [extracellular] Closed in the default model.

1768. MAR08061
   hydroxylated-ebastine [cytosol] -> hydroxylated-ebastine [extracellular] Closed in the default model.

1769. MAR08073
   deoxyribose [cytosol] -> deoxyribose [extracellular] Closed in the default model.

1770. MAR08079
   2-methylcitrate [cytosol] <-> 2-methylcitrate [extracellular]

1771. MAR08080
   3,4-dihydroxyphenylethyleneglycol [cytosol] <-> 3,4-dihydroxyphenylethyleneglycol [extracellular]

1772. MAR08095
   norepinephrine sulfate [cytosol] -> norepinephrine sulfate [extracellular]

1773. MAR08101
   4-nitrophenyl-sulfate [cytosol] -> 4-nitrophenyl-sulfate [extracellular] Closed in the default model.

1774. MAR08103
   4-pyridoxate [cytosol] + ATP [cytosol] + H2O [cytosol] -> 4-pyridoxate [extracellular] + ADP [cytosol] + H+ [cytosol] + Pi [cytosol]

1775. MAR08104
   5-alpha-dihydrotestosterone [cytosol] <-> 5-alpha-dihydrotestosterone [extracellular]

1776. MAR08154
   gal-glcnac-gal-globoside [cytosol] -> gal-glcnac-gal-globoside [extracellular] Closed in the default model.

1777. MAR08158
   sialyl(1,3)-sialyl(2,6)-galactosylgloboside [cytosol] -> sialyl(1,3)-sialyl(2,6)-galactosylgloboside [extracellular] Closed in the default model.

1778. MAR08161
   sialyl(2,3)-sialyl(2,6)-galactosylgloboside [cytosol] -> sialyl(2,3)-sialyl(2,6)-galactosylgloboside [extracellular] Closed in the default model.

1779. MAR08164
   disialylgalactosylgloboside [cytosol] -> disialylgalactosylgloboside [extracellular] Closed in the default model.

1780. MAR08214
   digalactosylceramidesulfate [cytosol] -> digalactosylceramidesulfate [extracellular] Closed in the default model.

1781. MAR08223
   fucosyl-galactosylgloboside [cytosol] -> fucosyl-galactosylgloboside [extracellular] Closed in the default model.

1782. MAR08225
   acetyl-CoA [cytosol] -> acetyl-CoA [Golgi apparatus]
   Genes: SLC33A1 Closed in the default model.

1783. MAR08229
   9-O-acetylated-GD3 [cytosol] <-> 9-O-acetylated-GD3 [extracellular]

1784. MAR08231
   9-O-acetylated-GT3 [cytosol] -> 9-O-acetylated-GT3 [extracellular] Closed in the default model.

1785. MAR08240
   sphinganine-1-phosphate [cytosol] <-> sphinganine-1-phosphate [extracellular]

1786. MAR08247
   sphingosylphosphorylcholine [cytosol] -> sphingosylphosphorylcholine [extracellular] Closed in the default model.

1787. MAR08253
   galgalgalthcrm heparan sulfate [cytosol] -> galgalgalthcrm heparan sulfate [extracellular] Closed in the default model.

1788. MAR08266
   fucacgalfucgalacglcgalgluside heparan sulfate [cytosol] -> fucacgalfucgalacglcgalgluside heparan sulfate [extracellular] Closed in the default model.

1789. MAR08270
   fucgalfucgalacglcgalgluside heparan sulfate [cytosol] -> fucgalfucgalacglcgalgluside heparan sulfate [extracellular] Closed in the default model.

1790. MAR08273
   glycolipid [cytosol] -> glycolipid [extracellular] Closed in the default model.

1791. MAR08283
   galfuc12gal14acglcgalgluside heparan sulfate [cytosol] -> galfuc12gal14acglcgalgluside heparan sulfate [extracellular] Closed in the default model.

1792. MAR08290
   type III A glycolipid [cytosol] -> type III A glycolipid [extracellular] Closed in the default model.

1793. MAR08297
   type IIIAb [cytosol] -> type IIIAb [extracellular] Closed in the default model.

1794. MAR08300
   galfucgalacglcgal14acglcgalgluside heparan sulfate [cytosol] -> galfucgalacglcgal14acglcgalgluside heparan sulfate [extracellular] Closed in the default model.

1795. MAR08304
   galgalfucfucgalacglcgalacglcgal14acglcgalgluside heparan sulfate [cytosol] -> galgalfucfucgalacglcgalacglcgal14acglcgalgluside heparan sulfate [extracellular] Closed in the default model.

1796. MAR08311
   fucfucfucgalacglc13galacglcgal14acglcgalgluside heparan sulfate [cytosol] -> fucfucfucgalacglc13galacglcgal14acglcgalgluside heparan sulfate [extracellular] Closed in the default model.

1797. MAR08313
   fucfuc132galacglcgal14acglcgalgluside heparan sulfate [cytosol] -> fucfuc132galacglcgal14acglcgalgluside heparan sulfate [extracellular] Closed in the default model.

1798. MAR08315
   fucfucfucgalacglcgal14acglcgalgluside heparan sulfate [cytosol] -> fucfucfucgalacglcgal14acglcgalgluside heparan sulfate [extracellular] Closed in the default model.

1799. MAR08321
   IV3Neu5Ac,III4Fuc-Lc4Cer [cytosol] -> IV3Neu5Ac,III4Fuc-Lc4Cer [extracellular] Closed in the default model.

1800. MAR08324
   lacto-N-fucopentaosyl-III-ceramide [cytosol] -> lacto-N-fucopentaosyl-III-ceramide [extracellular] Closed in the default model.

1801. MAR08329
   3,8-LD1 [cytosol] -> 3,8-LD1 [extracellular] Closed in the default model.

1802. MAR08336
   III3Fuc-nLc6Cer [cytosol] -> III3Fuc-nLc6Cer [extracellular] Closed in the default model.

1803. MAR08339
   VI3NeuAc-nLc6Cer [cytosol] -> VI3NeuAc-nLc6Cer [extracellular] Closed in the default model.

1804. MAR08340
   L-arabinose [cytosol] <-> L-arabinose [extracellular]

1805. MAR08343
   L-arabitol [cytosol] -> L-arabitol [extracellular]

1806. MAR08374
   chitin-component [cytosol] -> chitin-component [extracellular] Closed in the default model.

1807. MAR08408
   H2O2 [cytosol] <-> H2O2 [extracellular]

1808. MAR08420
   2,6-dimethylheptanoyl-carnitine [cytosol] -> 2,6-dimethylheptanoyl-carnitine [extracellular] Closed in the default model.

1809. MAR08520
   1-alkyl-2-lysoglycerol-3-phosphocholine [cytosol] -> 1-alkyl-2-lysoglycerol-3-phosphocholine [extracellular] Closed in the default model.

1810. MAR08536
   tyramine-O-sulfate [cytosol] -> tyramine-O-sulfate [extracellular] Closed in the default model.

1811. MAR08567
   maltodecaose [cytosol] -> maltodecaose [extracellular] Closed in the default model.

1812. MAR08586
   maltose [cytosol] <-> maltose [extracellular]
   Genes: SLC2A3

1813. MAR08593
   androsterone [cytosol] <-> androsterone [extracellular]

1814. MAR08595
   limonene [cytosol] <-> limonene [extracellular]

1815. MAR08597
   (-)-trans-carveol [cytosol] <-> (-)-trans-carveol [extracellular]

1816. MAR08599
   perillyl alcohol [cytosol] -> perillyl alcohol [extracellular] Closed in the default model.

1817. MAR08600
   (+)-alpha-pinene [cytosol] -> (+)-alpha-pinene [extracellular] Closed in the default model.

1818. MAR08602
   alpha-pinene-oxide [cytosol] -> alpha-pinene-oxide [extracellular] Closed in the default model.

1819. MAR08612
   aquacob(III)alamin [extracellular] -> aquacob(III)alamin [cytosol]

1820. MAR08636
   cytosine [cytosol] <-> cytosine [extracellular]
   Genes: SLC29A2

1821. MAR08678
   cortisol [cytosol] <-> cortisol [extracellular]

1822. MAR08679
   corticosterone [cytosol] <-> corticosterone [extracellular]

1823. MAR08686
   3-mercaptolactate-cysteine-disulfide [cytosol] -> 3-mercaptolactate-cysteine-disulfide [extracellular] Closed in the default model.

1824. MAR08696
   beta-carotene [cytosol] <-> beta-carotene [extracellular]

1825. MAR08723
   dopamine-3-O-sulfate [cytosol] -> dopamine-3-O-sulfate [extracellular]

1826. MAR08732
   3 Na+ [extracellular] + selenate [extracellular] -> 3 Na+ [cytosol] + selenate [cytosol]
   Genes: SLC13A1

1827. MAR08760
   D-tagatose [extracellular] -> D-tagatose [cytosol] Closed in the default model.

1828. MAR08797
   phenylacetylglutamine [cytosol] <-> phenylacetylglutamine [extracellular]

1829. MAR08846
   dehydroascorbic acid [cytosol] <-> dehydroascorbic acid [extracellular]
   Genes: SLC2A3 or SLC2A1 or SLC2A4

1830. MAR08849
   3,5,3-triiodothyronine-4-sulfate [cytosol] -> 3,5,3-triiodothyronine-4-sulfate [extracellular] Closed in the default model.

1831. MAR08850
   ATP [cytosol] + H2O [cytosol] + testosterone glucuronide [cytosol] -> ADP [cytosol] + H+ [cytosol] + Pi [cytosol] + testosterone glucuronide [extracellular]
   Genes: ABCC1 Closed in the default model.

1832. MAR08852
   testosterone [cytosol] <-> testosterone [extracellular]

1833. MAR08853
   3 Na+ [extracellular] + thiosulfate [extracellular] -> 3 Na+ [cytosol] + thiosulfate [cytosol]
   Genes: SLC13A1 Closed in the default model.

1834. MAR08854
   thromboxane A2 [cytosol] <-> thromboxane A2 [extracellular]

1835. MAR08861
   H2O [cytosol] + urea [cytosol] -> H2O [extracellular] + urea [extracellular]
   Genes: SLC14A2 or SLC14A1 Closed in the default model.

1836. MAR08863
   12-hydroxydodecanoic acid [cytosol] -> 12-hydroxydodecanoic acid [extracellular] Closed in the default model.

1837. MAR08864
   14-hydroxytetradecanoic acid [cytosol] -> 14-hydroxytetradecanoic acid [extracellular] Closed in the default model.

1838. MAR08865
   16-hydroxyhexadecanoic acid [cytosol] -> 16-hydroxyhexadecanoic acid [extracellular] Closed in the default model.

1839. MAR08866
   19-hydroxytestosterone [cytosol] <-> 19-hydroxytestosterone [extracellular]

1840. MAR08869
   aflatoxin B1-exo-8,9-epoxide [cytosol] -> aflatoxin B1-exo-8,9-epoxide [extracellular] Closed in the default model.

1841. MAR08870
   estradiol-17beta [cytosol] <-> estradiol-17beta [extracellular]

1842. MAR08873
   IV3NeuAc,III3Fuc-nLc4Cer [cytosol] -> IV3NeuAc,III3Fuc-nLc4Cer [extracellular] Closed in the default model.

1843. MAR08878
   globoside [cytosol] <-> globoside [extracellular]

1844. MAR08881
   GD1beta [cytosol] -> GD1beta [extracellular] Closed in the default model.

1845. MAR08883
   GD1c [cytosol] <-> GD1c [extracellular]

1846. MAR08889
   betaine [extracellular] + 2 Na+ [extracellular] -> betaine [cytosol] + 2 Na+ [cytosol]
   Genes: SLC6A12 Closed in the default model.

1847. MAR08892, EC 3.6.3.10
   ATP [cytosol] + H2O [cytosol] + K+ [extracellular] -> ADP [cytosol] + H+ [cytosol] + K+ [cytosol] + Pi [cytosol]
   Genes: (ATP4A and ATP4B) or (ATP12A and ATP4B) Closed in the default model.

1848. MAR08893
   glycerate [cytosol] -> glycerate [extracellular]

1849. MAR08896
   GP1calpha [cytosol] -> GP1calpha [extracellular] Closed in the default model.

1850. MAR08898
   GP1c [cytosol] -> GP1c [extracellular] Closed in the default model.

1851. MAR08899
   GQ1balpha [cytosol] <-> GQ1balpha [extracellular]

1852. MAR08901
   GQ1b [cytosol] <-> GQ1b [extracellular]

1853. MAR08903
   GT1a [cytosol] -> GT1a [extracellular] Closed in the default model.

1854. MAR08905
   4-hydroxy-17beta-estradiol [cytosol] -> 4-hydroxy-17beta-estradiol [extracellular] Closed in the default model.

1855. MAR08907
   4-hydroxyphenylacetate [cytosol] <-> 4-hydroxyphenylacetate [extracellular]

1856. MAR08913
   lactose [Golgi apparatus] -> lactose [cytosol] Closed in the default model.

1857. MAR08763
   lactose [cytosol] -> lactose [lysosome] Closed in the default model.

1858. MAR08925
   Na+ [extracellular] + NH3 [cytosol] -> Na+ [cytosol] + NH3 [extracellular]
   Genes: SLC9A3 or SLC9A1 or SLC9A2 Closed in the default model.

1859. MAR08927
   (1R,2S)-naphthalene 1,2-oxide [cytosol] -> (1R,2S)-naphthalene 1,2-oxide [extracellular] Closed in the default model.

1860. MAR08931
   progesterone [cytosol] <-> progesterone [extracellular]

1861. MAR09173
   XTP [cytosol] -> XTP [extracellular] Closed in the default model.

1862. MAR09175
   itaconate [cytosol] -> itaconate [extracellular] Closed in the default model.

1863. MAR09176
   estriol [cytosol] <-> estriol [extracellular]

1864. MAR09182
   D-arginine [cytosol] <-> D-arginine [extracellular]

1865. MAR09183
   ADP-glucose [cytosol] -> ADP-glucose [extracellular] Closed in the default model.

1866. MAR09184
   ADP-mannose [cytosol] -> ADP-mannose [extracellular] Closed in the default model.

1867. MAR09185
   D-ribulose [cytosol] -> D-ribulose [extracellular] Closed in the default model.

1868. MAR09187
   glucose-1,6-bisphosphate [cytosol] <-> glucose-1,6-bisphosphate [extracellular]

1869. MAR09188
   hyodeoxycholate [cytosol] -> hyodeoxycholate [extracellular] Closed in the default model.

1870. MAR09189
   glycodeoxycholate [cytosol] -> glycodeoxycholate [extracellular] Closed in the default model.

1871. MAR09192
   adrenaline [cytosol] -> adrenaline [extracellular]
   Genes: SLC22A2 or SLC29A4 or SLC22A1 Closed in the default model.

1872. MAR09193
   agmatine [cytosol] -> agmatine [extracellular]
   Genes: SLC22A2 Closed in the default model.

1873. MAR09608
   lipoic acid [extracellular] + 2 Na+ [extracellular] -> lipoic acid [cytosol] + 2 Na+ [cytosol]
   Genes: SLC5A6

1874. MAR09610
   Na+ [extracellular] + succinate [extracellular] -> Na+ [cytosol] + succinate [cytosol]
   Genes: SLC13A2 Closed in the default model.

1875. MAR09636
   L-iduronic acid [cytosol] -> L-iduronic acid [extracellular]

1876. MAR09638
   4-aminobutanal [cytosol] -> 4-aminobutanal [extracellular] Closed in the default model.

1877. MAR09639
   alloxan [cytosol] -> alloxan [extracellular] Closed in the default model.

1878. MAR09641
   sphingosine [cytosol] <-> sphingosine [extracellular]

1879. MAR09642
   ADP-ribose-2-phosphate [cytosol] -> ADP-ribose-2-phosphate [extracellular] Closed in the default model.

1880. MAR09643
   G00040 [cytosol] -> G00040 [extracellular] Closed in the default model.

1881. MAR09644
   G00079 [cytosol] -> G00079 [extracellular] Closed in the default model.

1882. MAR09645
   G00082 [cytosol] <-> G00082 [extracellular]

1883. MAR09647
   V3(NeuAc)2-Gb5Cer [cytosol] -> V3(NeuAc)2-Gb5Cer [extracellular] Closed in the default model.

1884. MAR09651
   G00086 [cytosol] -> G00086 [extracellular] Closed in the default model.

1885. MAR09652
   homovanillate [cytosol] -> homovanillate [extracellular]

1886. MAR09656
   4-hydroxyretinoic acid [cytosol] -> 4-hydroxyretinoic acid [extracellular] Closed in the default model.

1887. MAR09657
   3-deoxy-D-glycero-D-galacto-2-nonulosonic acid [cytosol] <-> 3-deoxy-D-glycero-D-galacto-2-nonulosonic acid [extracellular]

1888. MAR09659
   eumelanin [cytosol] -> eumelanin [extracellular] Closed in the default model.

1889. MAR09720
   dolichol [cytosol] -> dolichol [extracellular]

1890. MAR09728
   glycogen [cytosol] <-> glycogen [extracellular]

1891. MAR04312
   D-glucitol [cytosol] <-> D-glucitol [extracellular]
   Genes: ARCN1 or COPE or COPA or COPB1 or COPG2 or COPG1 or COPB2

1892. MAR08430
   creatine-phosphate [mitochondria] -> creatine-phosphate [cytosol] Closed in the default model.

1893. Transport of Creatine Phosphate, Extracellular (Assumed Diffusion) (MAR09927)
   creatine-phosphate [cytosol] <-> creatine-phosphate [extracellular]

1894. MAR08070
   (S)-3-sulfolactate [mitochondria] -> (S)-3-sulfolactate [cytosol]

1895. MAR08071
   (S)-3-sulfolactate [cytosol] -> (S)-3-sulfolactate [extracellular] Closed in the default model.

1896. MAR09015
   SAM [cytosol] -> SAM [mitochondria]
   Genes: SLC25A26
   Evidence: PMID 14674884

1897. MAR09019
   CDP [cytosol] -> CDP [mitochondria]

1898. MAR00166
   pentanoyl-CoA [cytosol] <-> pentanoyl-CoA [mitochondria]

1899. MAR00172
   heptanoyl-CoA [cytosol] -> heptanoyl-CoA [mitochondria] Closed in the default model.

1900. MAR00175
   octanoyl-CoA [cytosol] <-> octanoyl-CoA [mitochondria]

1901. MAR00178
   nonanoyl-CoA [cytosol] -> nonanoyl-CoA [mitochondria] Closed in the default model.

1902. MAR00182
   decanoyl-CoA [cytosol] <-> decanoyl-CoA [mitochondria]

1903. MAR00185
   undecanoyl-CoA [cytosol] -> undecanoyl-CoA [mitochondria] Closed in the default model.

1904. MAR00578
   acyl-CoA pool [cytosol] -> acyl-CoA pool [mitochondria]
   Evidence: PMID 1550861

1905. MAR00587
   CL pool [cytosol] -> CL pool [mitochondria] Closed in the default model.

1906. MAR00962
   5(S)-HPETE [cytosol] <-> 5(S)-HPETE [mitochondria]

1907. MAR01145
   5-oxo-6-trans-LTB4 [cytosol] <-> 5-oxo-6-trans-LTB4 [mitochondria]

1908. MAR01173
   3-oxo-10(R)-hydroxy-octadeca-(6E,8E,12Z)-trienoate [cytosol] <-> 3-oxo-10(R)-hydroxy-octadeca-(6E,8E,12Z)-trienoate [mitochondria]

1909. MAR01187
   5-oxo-(6E)-12-epi-LTB4 [cytosol] <-> 5-oxo-(6E)-12-epi-LTB4 [mitochondria]

1910. MAR01215
   3-oxo-10(S)-hydroxy-octadeca-(6E,8E,12Z)-trienoate [cytosol] <-> 3-oxo-10(S)-hydroxy-octadeca-(6E,8E,12Z)-trienoate [mitochondria]

1911. MAR01243
   20-COOH-10,11-dihydro-LTB4 [cytosol] <-> 20-COOH-10,11-dihydro-LTB4 [mitochondria]

1912. MAR01267
   10,11-dihydro-LTB4-CoA [cytosol] -> 10,11-dihydro-LTB4-CoA [mitochondria]

1913. MAR01284
   10,11-dihydro-12-epi-LTB4 [cytosol] -> 10,11-dihydro-12-epi-LTB4 [mitochondria] Closed in the default model.

1914. MAR01572
   HMG-CoA [cytosol] <-> HMG-CoA [mitochondria]

1915. MAR01602
   5beta-cholestan-3alpha,7alpha,12alpha-triol [cytosol] -> 5beta-cholestan-3alpha,7alpha,12alpha-triol [mitochondria]
   Evidence: PMID 12543708 Closed in the default model.

1916. MAR01925
   cholesterol-STAR [cytosol] -> cholesterol-STAR [mitochondria] Closed in the default model.

1917. MAR01930
   isocaproic-aldehyde [mitochondria] -> isocaproic-aldehyde [cytosol]

1918. MAR08100
   isocaproic-aldehyde [cytosol] <-> isocaproic-aldehyde [extracellular]

1919. MAR01936
   pregnenolone [cytosol] <-> pregnenolone [mitochondria]

1920. MAR01994
   11-deoxycortisol [cytosol] -> 11-deoxycortisol [mitochondria]
   Evidence: PMID 15583024 Closed in the default model.

1921. MAR01997
   cortisol [cytosol] <-> cortisol [mitochondria]

1922. MAR02008
   11-deoxycorticosterone [cytosol] -> 11-deoxycorticosterone [mitochondria]
   Evidence: PMID 15583024

1923. MAR02012
   aldosterone [mitochondria] -> aldosterone [cytosol]

1924. MAR02013
   aldosterone [cytosol] <-> aldosterone [extracellular]

1925. MAR02065
   estrone-2,3-quinone [cytosol] -> estrone-2,3-quinone [mitochondria] Closed in the default model.

1926. MAR02080
   estrone-3,4-quinone [cytosol] -> estrone-3,4-quinone [mitochondria] Closed in the default model.

1927. MAR02094
   17beta-estradiol-3,4-quinone [cytosol] + H+ [inner mitochondria] -> 17beta-estradiol-3,4-quinone [mitochondria] + H+ [mitochondria] Closed in the default model.

1928. MAR02105
   17beta-estradiol-2,3-quinone [cytosol] -> 17beta-estradiol-2,3-quinone [mitochondria] Closed in the default model.

1929. MAR03762
   2-methyl-3-oxopropanoate [cytosol] <-> 2-methyl-3-oxopropanoate [mitochondria]

1930. MAR03789
   methylmalonate [cytosol] -> methylmalonate [mitochondria] Closed in the default model.

1931. MAR03818
   L-glutamate 5-semialdehyde [cytosol] -> L-glutamate 5-semialdehyde [mitochondria] Closed in the default model.

1932. MAR03946
   H2O2 [cytosol] -> H2O2 [mitochondria] Closed in the default model.

1933. MAR03954
   aminoacetone [mitochondria] -> aminoacetone [cytosol]